# Cardiolipin Biosynthesis CL(8:0/19:0/a-25:0/a-25:0) (SMP0245285)

Organism: Homo sapiens
Category: Metabolite Pathway / Metabolic

## Description
Cardiolipin (CL) is an important component of the inner mitochondrial membrane where it constitutes about 20% of the total lipid composition. It is essential for the optimal function of numerous enzymes that are involved in mitochondrial energy metabolism (Wikipedia). Cardiolipin biosynthesis occurs mainly in the mitochondria, but there also exists an alternative synthesis route for CDP-diacylglycerol that takes place in the endoplasmic reticulum. This second route may supplement this pathway. All membrane-localized enzymes are coloured dark green in the image. First, dihydroxyacetone phosphate (or glycerone phosphate) from glycolysis is used by the cytosolic enzyme glycerol-3-phosphate dehydrogenase [NAD(+)] to synthesize sn-glycerol 3-phosphate. Second, the mitochondrial outer membrane enzyme glycerol-3-phosphate acyltransferase esterifies an acyl-group to the sn-1 position of sn-glycerol 3-phosphate to form 1-acyl-sn-glycerol 3-phosphate (lysophosphatidic acid or LPA). Third, the enzyme 1-acyl-sn-glycerol-3-phosphate acyltransferase converts LPA into phosphatidic acid (PA or 1,2-diacyl-sn-glycerol 3-phosphate) by esterifying an acyl-group to the sn-2 position of the glycerol backbone. PA is then transferred to the inner mitochondrial membrane to continue cardiolipin synthesis. Fourth, magnesium-dependent phosphatidate cytidylyltransferase catalyzes the conversion of PA into CDP-diacylglycerol. Fifth, CDP-diacylglycerol--glycerol-3-phosphate 3-phosphatidyltransferase synthesizes phosphatidylglycerophosphate (PGP). Sixth, phosphatidylglycerophosphatase and protein-tyrosine phosphatase dephosphorylates PGP to form phosphatidylglycerol (PG). Last, cardiolipin synthase catalyzes the synthesis of cardiolipin by transferring a phosphatidyl group from a second CDP-diacylglycerol to PG. It requires a divalent metal cation cofactor.

## Proteins
Glycerol-3-phosphate dehydrogenase [NAD(+)], cytoplasmic (GPD1, P21695); 1-Acyl-sn-glycerol-3-phosphate acyltransferase epsilon (AGPAT5, Q9NUQ2); Phosphatidate cytidylyltransferase 2 (CDS2, O95674); CDP-diacylglycerol--glycerol-3-phosphate 3-phosphatidyltransferase, mitochondrial (PGS1, Q32NB8); Phosphatidylglycerophosphatase and protein-tyrosine phosphatase 1 (PTPMT1, Q8WUK0); Cardiolipin synthase (CRLS1, Q9UJA2); Glycerol-3-phosphate acyltransferase

## Genes in the diagram
GPAM

## Metabolites
CDP-DG(a-25:0/a-25:0); Coenzyme A; Cytidine monophosphate; Cytidine triphosphate; Dihydroxyacetone phosphate; Glycerol 3-phosphate; Hydrogen Ion; LysoPA(8:0/0:0); NAD; NADH; Nonadecanoyl-CoA; Octanoyl-CoA; PA(8:0/19:0); PG(16:0/16:0); Phosphate; Pyrophosphate; Water

## Reactions among these elements
1. Dihydroxyacetone phosphate + NADH => Glycerol 3-phosphate + NAD; catalyst: Glycerol-3-phosphate dehydrogenase [NAD(+)], cytoplasmic (GPD1)
2. Octanoyl-CoA + Glycerol 3-phosphate => Coenzyme A + LysoPA(8:0/0:0); catalyst: Glycerol-3-phosphate acyltransferase (GPAM)
3. LysoPA(8:0/0:0) + Nonadecanoyl-CoA => Coenzyme A + PA(8:0/19:0); catalyst: 1-Acyl-sn-glycerol-3-phosphate acyltransferase epsilon

## References
PMID 16678169, PMID 21173190, PMID 22409430, PMID 18238778, PMID 16460752, PMID 24549054, PMID 7772607, PMID 14702039, PMID 17974005